AGORA2 Escherichia coli KTE127: Pentose and glucuronate interconversions
Organism: Escherichia coli KTE127
30 reactions and 51 genes.

1. 2-dehydro-3-deoxy-D-pentonate aldolase
   2-Dehydro-3-deoxy-L-pentonate ⇌ glycolaldehyde + Pyruvate  (cytosol)
   Genes: WP_001198726.1

2. 2-Dehydro-3-deoxy-D-fuconate glycolaldehyde
   2-Dehydro-3-deoxy-D-fuconate ⇌ (R)-lactaldehyde + Pyruvate  (cytosol)
   Genes: WP_001198726.1

3. lacaldehyde reductase (R-propane-1,2-diol forming), EC 1.1.1.77
   proton + (R)-lactaldehyde + Nicotinamide adenine dinucleotide - reduced ⇌ (R)-propane-1,2-diol + Nicotinamide adenine dinucleotide  (cytosol)
   Genes: WP_000013588.1 or A1YE_RS05530

4. arabinose-5-phosphate isomerase, EC 5.3.1.13
   D-ribulose 5-phosphate(2-) ⇌ D-Arabinose 5-phosphate  (cytosol)
   Genes: (A1YE_RS04200 or A1YE_RS02960) or A1YE_RS05310

5. ATP:D-arabinose 5-phosphotransferase
   D-Arabinose + ATP ⇌ ADP + D-Arabinose 5-phosphate + proton  (cytosol)
   Genes: A1YE_RS00335

6. altronate hydrolase, EC 4.2.1.7
   D-Altronate → 2-Dehydro-3-deoxy-D-gluconate + Water  (cytosol)
   Genes: A1YE_RS03470 or WP_001199383.1

7. 2-dehydro-3-deoxygluconokinase, EC 2.7.1.178, 2.7.1.45
   2-Dehydro-3-deoxy-D-gluconate + ATP → 2-Dehydro-3-deoxy-D-gluconate 6-phosphate + ADP + proton  (cytosol)
   Genes: A1YE_RS01280

8. 2-deoxy-D-gluconate 3-dehydrogenase
   2-Dehydro-3-deoxy-D-gluconate + Nicotinamide adenine dinucleotide ⇌ 2,5-Diketo-3-deoxy-D-gluconate + proton + Nicotinamide adenine dinucleotide - reduced  (cytosol)
   Genes: A1YE_RS05315 or WP_000603526.1

9. L-arabinose isomerase, EC 5.3.1.4
   L-arabinose ⇌ L-Ribulose  (cytosol)
   Genes: (A1YE_RS20220 or WP_000151722.1) or (WP_001170697.1 or A1YE_RS09170 or A1YE_RS12110 or A1YE_RS09080)

10. 2-deoxy-D-gluconate 3-dehydrogenase
   2-Deoxy-D-gluconate + Nicotinamide adenine dinucleotide ⇌ 3-Dehydro-2-deoxy-D-gluconate + proton + Nicotinamide adenine dinucleotide - reduced  (cytosol)
   Genes: A1YE_RS05315 or WP_000603526.1

11. D ribose aldose ketose isomerase
   D-ribose ⇌ D-ribulose  (cytosol)
   Genes: A1YE_RS13460

12. L-Galactono-1,4-lactone:oxygen 3-oxidoreductase
   L-Galactono-1,4-lactone + O2 ⇌ L-ascorbate + Hydrogen peroxide + proton  (cytosol)
   Genes: WP_000853963.1

13. D-Gluconate:NAD+ 5-oxidoreductase
   D-gluconate + Nicotinamide adenine dinucleotide ⇌ 5-Dehydro-D-gluconate + proton + Nicotinamide adenine dinucleotide - reduced  (cytosol)
   Genes: WP_000998695.1

14. D-Galactono-1,4-lactone hydroxyacylhydrolase
   gamma-D-Galactonolactone + Water ⇌ D-Galactonate + proton  (cytosol)
   Genes: WP_000635534.1

15. ATP:D-galacturonate 1-phosphotransferase
   ATP + D-Galacturonate ⇌ ADP + D-Galacturonate 1-phosphate  (cytosol)
   Genes: WP_001295424.1

16. glucuronate isomerase (D-glucuronate), EC 5.3.1.12
   D-glucuronate ⇌ D-Fructuronate  (cytosol)
   Genes: (WP_000187438.1 or A1YE_RS03465) or WP_000586474.1

17. Mannonate oxidoreductase, EC 1.1.1.57
   D-Mannonate + Nicotinamide adenine dinucleotide ⇌ D-Fructuronate + proton + Nicotinamide adenine dinucleotide - reduced  (cytosol)
   Genes: WP_000527819.1 or WP_001091919.1 or WP_000208205.1 or A1YE_RS12285 or A1YE_RS20975

18. glucuronate isomerase (D-galacturonate), EC 5.3.1.12
   D-Galacturonate ⇌ D-Tagaturonate  (cytosol)
   Genes: (WP_000187438.1 or A1YE_RS03465) or WP_000586474.1

19. tagaturonate reductase, EC 1.1.1.58
   D-Altronate + Nicotinamide adenine dinucleotide ⇌ proton + Nicotinamide adenine dinucleotide - reduced + D-Tagaturonate  (cytosol)
   Genes: A1YE_RS12390 or WP_001537964.1

20. 3-keto-L-gulonate 6-phosphate decarboxylase, EC 4.1.1.85
   3-keto-L-gulonate-6-phosphate + proton → Carbon dioxide + L-Xylulose 5-phosphate  (cytosol)
   Genes: A1YE_RS21705

21. L-ribulose-5-phosphate 3-epimerase, EC 5.1.3.22, 5.-.-.-
   L-Ribulose 5-phosphate ⇌ L-Xylulose 5-phosphate  (cytosol)
   Genes: 1182714.3.4641_38.peg

22. D-mannonate hydrolyase, EC 4.2.1.8
   D-Mannonate → 2-Dehydro-3-deoxy-D-gluconate + Water  (cytosol)
   Genes: WP_000438562.1 or A1YE_RS20980

23. ATP:D-ribulose-5-phosphate 1-phosphotransferase, EC 2.7.1.19
   ATP + D-ribulose 5-phosphate(2-) ⇌ ADP + proton + D-Ribulose 1,5-bisphosphate  (cytosol)
   Genes: WP_001274680.1 or A1YE_RS20595

24. L-ribulose-phosphate 4-epimerase, EC 5.1.3.4
   L-Ribulose 5-phosphate ⇌ D-xylulose 5-phosphate(2-)  (cytosol)
   Genes: WP_000893130.1 or WP_000888652.1 or A1YE_RS20225

25. Rhamnulokinase, EC 2.7.1.5
   ATP + L-xylulose ⇌ ADP + proton + L-Xylulose 1-phosphate  (cytosol)
   Genes: A1YE_RS23355 or WP_000144068.1

26. UDP-glucose 4,6-hydro-lyase (UDP-4-dehydro-6-deoxy-D-glucose-forming)
   UDPglucose ⇌ Water + UDP-4-dehydro-6-deoxy-D-glucose  (cytosol)
   Genes: WP_000438562.1 or A1YE_RS20980

27. UDPglucoseNAD+ oxidoreductase, EC 1.1.1.22
   Water + 2 Nicotinamide adenine dinucleotide + UDPglucose ⇌ 3 proton + 2 Nicotinamide adenine dinucleotide - reduced + UDP-D-glucuronate  (cytosol)
   Genes: WP_000704854.1 or A1YE_RS09190

28. xylose isomerase, EC 5.3.1.5
   aldehydo-D-xylose ⇌ D-xylulose  (cytosol)
   Genes: (WP_001149573.1 or A1YE_RS01050) or (A1YE_RS22530 or WP_000789993.1)

29. 3-Dehydro-L-gulonate:NAD+ 2-oxidoreductase, EC 1.1.1.130
   3-dehydro-L-gulonate + Nicotinamide adenine dinucleotide phosphate ⇌ (4R,5S)-4,5,6-trihydroxy-2,3-dioxohexanoate + proton + Nicotinamide adenine dinucleotide phosphate - reduced  (cytosol)
   Genes: A1YE_RS01000 or A1YE_RS01000

30. 2,3 dioxo-L-gulonate reductase, EC 1.1.1.-
   (4R,5S)-4,5,6-trihydroxy-2,3-dioxohexanoate + proton + Nicotinamide adenine dinucleotide - reduced → 3-dehydro-L-gulonate + Nicotinamide adenine dinucleotide  (cytosol)
   Genes: A1YE_RS01000 or A1YE_RS01000